One subsystem of AGORA2 Escherichia coli P0304816 5, a genome-scale metabolic model of Escherichia coli P0304816 5, version 2.01: 7 reactions and 10 genes.

- Acetyl-CoA + L-glutamate => N-acetyl-L-glutamate(2-) + CoA + H+ in the cytosol. N-acetylglutamate synthase (EC 2.3.1.1), encoded by 1116181.3.3426_1.peg. MetaNetX MNXR30582.
- N(2)-acetyl-L-ornithine + H2O <=> Acetate + Ornithine in the cytosol. Acetylornithine deacetylase, reversible (EC 3.5.1.14, 3.5.1.16), encoded by 1116181.3.1843.peg or 1116181.3.2314_10.peg or 1116181.3.3253_14.peg or 1116181.3.3989_8.peg. MetaNetX MNXR30607.
- Carbamoyl phosphate + Ornithine <=> L-citrulline + H+ + phosphate in the cytosol. ornithine carbamoyltransferase (EC 2.1.3.3), encoded by 1116181.3.5002_21.peg. MetaNetX MNXR51003.
- H+ + Ornithine => CO2 + Putrescine in the cytosol. Ornithine Decarboxylase (EC 4.1.1.17), encoded by ECP03048165_RS05890 or ECP03048165_RS18715. Rhea 22967; KEGG R00670; MetaNetX MNXR102209.
- S-Adenosylmethioninamine + Putrescine => 5-Methylthioadenosine + H+ + Spermidine in the cytosol. Spermidine Synthase (EC 2.5.1.16), encoded by ECP03048165_RS02710. KEGG R01920; MetaNetX MNXR95860.
- 2-acetamido-5-oxopentanoate + NADP+ + phosphate <=> N-acetyl-L-gamma-glutamyl phosphate(3-) + H+ + NADPH in the cytosol. N-acetyl-g-glutamyl-phosphate reductase (EC 1.2.1.38), encoded by 1116181.3.4687.peg. MetaNetX MNXR571.
- L-Glutamate 5-semialdehyde => 1-Pyrroline-5-carboxylate + H2O + H+ in the cytosol. L-Glutamate 5-Semialdehyde Dehydratase (Spontaneous), no gene assigned. Rhea 28237; KEGG R03314; MetaNetX MNXR99897.

Subsystem: Urea cycle